Pathway: Acarbose and validamycin biosynthesis - Gordonia sp. JH63
KEGG pathway goj00525
Organism: Gordonia sp. JH63 (Prokaryotes > Bacteria > Actinomycetota > Gordonia)
Derived from the reference map by orthology, which does not show that the pathway is active here.
Class: Metabolism > Biosynthesis of other secondary metabolites

[Reactions]
  D-Glucose 1-phosphate => dTDP-glucose. dTTP + D-Glucose 1-phosphate <=> Diphosphate + dTDP-glucose (R02328, EC 2.7.7.24). Catalysed by glucose-1-phosphate thymidylyltransferase: rfbA (GR168_02890).
  dTDP-glucose => dTDP-4-oxo-6-deoxy-D-glucose. dTDP-glucose <=> dTDP-4-oxo-6-deoxy-D-glucose + H2O (R06513, EC 4.2.1.46). Catalysed by dTDP-glucose 4,6-dehydratase: rfbB (GR168_02885).
